AGORA2 Mycoplasma hyopneumoniae J: Others
Organism: Mycoplasma hyopneumoniae J
3 reactions and 2 genes.
Reactions are grouped by the subsystem they have in other AGORA2 strains.

1. 5-methyltetrahydropteroyltri-l-glutamate synthesis (5MTHGLUS)
   proton + Nicotinamide adenine dinucleotide - reduced + L-serine + Tetrahydropteroyltri L glutamate <-> 5 Methyltetrahydropteroyltri L glutamate + Glycine + Water + Nicotinamide adenine dinucleotide  (cytoplasm)

2. triphosphoribosyl-dephospho-CoA synthase (TPRDPCOAS)
   ATP + Dephospho-CoA + proton <-> Adenine + 2-(5-triphosphoribosyl)-3-dephospho-CoA  (cytoplasm)
   Genes: upp [MHJ_RS02800] or upp [WP_011206376.1]

3. Peptide-methionine thioredoxin-disulfide S-oxidoreductase (TRDOXOX)
   Water + Peptide-L-methionine + Oxidized thioredoxin <-> Peptide-L-methionine (R)-S-oxide + Reduced thioredoxin  (cytoplasm)
   Genes: msrB [MHJ_RS02815]
   MetaNetX MNXR85179